Pathway: Cobalamin transport and metabolism - Bradyrhizobium sp. ORS 278
KEGG pathway bra04980
Organism: Bradyrhizobium sp. ORS 278 (Prokaryotes > Bacteria > Alphaproteobacteria > Bradyrhizobium)
Genes are placed on KEGG's reference pathway by orthology. The organism may not use every step.
Class: Organismal Systems > Digestive system

[Interactions and regulation (reference wiring, genes placed by orthology)]
BRADO6493 [MMAB] activates Cob(II)alamin by binding.
Cobamide coenzyme activates mutB/mutA.
Cobamide coenzyme binds BRADO2677 [MMAA].
BRADO2677 [MMAA] binds mutB/mutA.

[Genes]
BRADO6493: putative ATP:cob(I)alamin adenosyltransferase, monofunctional PduO type [K00798; EC 2.5.1.17]
BRADO2677: Putative LAO/AO transport system kinase, argK family [K07588; EC 3.6.5.-]
mutB (BRADO2679): Methylmalonyl-CoA mutase large subunit (MCM-alpha) [K01847; EC 5.4.99.2]
mutA (BRADO2682): Methylmalonyl-CoA mutase small subunit (MCM-beta) [K01847; EC 5.4.99.2]
metH (BRADO0994): B12-dependent homocysteine-N5-methyltetrahydrofolate transmethylase [K00548; EC 2.1.1.13]
